pyruvate fermentation to hexanol (engineered) in an organism or community that the file does not name
Subsystem of ecoli_k12_genome (kshitijtandon/fisabio-gapseq-workshop), a genome-scale metabolic model of an organism or community that the file does not name. It holds 37 reactions and 7 genes.

1. (S)-3-Hydroxybutanoyl-CoA:NAD+ oxidoreductase, EC 1.1.1.35
   NAD + (S)-3-Hydroxybutyryl-CoA <-> H+ + NADH + Acetoacetyl-CoA  (cytosol)
   Genes: NP_416843.1 or NP_418288.1

2. Acetyl-CoA:acetyl-CoA C-acetyltransferase, EC 2.3.1.16, 2.3.1.9
   2 Acetyl-CoA <-> CoA + Acetoacetyl-CoA  (cytosol)
   Genes: NP_415915.1 or NP_416728.1 or NP_416844.1 or NP_417321.2 or YP_026272.1

3. (S)-3-Hydroxybutanoyl-CoA hydro-lyase, EC 4.2.1.55
   (S)-3-Hydroxybutyryl-CoA <-> H2O + Crotonyl-CoA  (cytosol)

4. (3R)-3-Hydroxybutanoyl-CoA hydro-lyase, EC 4.2.1.55
   (R)-3-Hydroxybutanoyl-CoA <-> H2O + Crotonyl-CoA  (cytosol)

5. rxn03874, EC 4.2.1.55
   H2O + H+ + Crotonyl-CoA <-> 3-Hydroxybutanoyl-CoA  (cytosol)

6. (S)-3-Hydroxydodecanoyl-CoA hydro-lyase, EC 4.2.1.17
   (S)-3-Hydroxydodecanoyl-CoA <-> H2O + (2E)-Dodecenoyl-CoA  (cytosol)
   Genes: NP_416843.1 or NP_418288.1

7. (S)-3-Hydroxyhexadecanoyl-CoA:NAD+ oxidoreductase, EC 1.1.1.35
   NAD + (S)-3-Hydroxyhexadecanoyl-CoA <-> H+ + NADH + 3-Oxopalmitoyl-CoA  (cytosol)
   Genes: NP_416843.1 or NP_418288.1

8. (S)-3-Hydroxyhexadecanoyl-CoA hydro-lyase, EC 4.2.1.17
   (S)-3-Hydroxyhexadecanoyl-CoA <-> H2O + (2E)-Hexadecenoyl-CoA  (cytosol)
   Genes: NP_416843.1 or NP_418288.1

9. (S)-3-Hydroxydodecanoyl-CoA:NAD+ oxidoreductase, EC 1.1.1.35
   NAD + (S)-3-Hydroxydodecanoyl-CoA <-> H+ + NADH + 3-Oxododecanoyl-CoA  (cytosol)
   Genes: NP_416843.1 or NP_418288.1

10. (S)-Hydroxydecanoyl-CoA:NAD+ oxidoreductase, EC 1.1.1.35
   NAD + (S)-Hydroxydecanoyl-CoA <-> H+ + NADH + 3-Oxodecanoyl-CoA  (cytosol)
   Genes: NP_416843.1 or NP_418288.1

11. (S)-Hydroxydecanoyl-CoA hydro-lyase, EC 4.2.1.17
   (S)-Hydroxydecanoyl-CoA <-> H2O + (2E)-Decenoyl-CoA  (cytosol)
   Genes: NP_416843.1 or NP_418288.1

12. (S)-Hydroxyoctanoyl-CoA:NAD+ oxidoreductase, EC 1.1.1.35
   NAD + (S)-Hydroxyoctanoyl-CoA <-> H+ + NADH + 3-Oxooctanoyl-CoA  (cytosol)
   Genes: NP_416843.1 or NP_418288.1

13. (S)-Hydroxyoctanoyl-CoA hydro-lyase, EC 4.2.1.17
   (S)-Hydroxyoctanoyl-CoA <-> H2O + (2E)-Octenoyl-CoA  (cytosol)
   Genes: NP_416843.1 or NP_418288.1

14. (S)-Hydroxyhexanoyl-CoA:NAD+ oxidoreductase, EC 1.1.1.35
   NAD + (S)-Hydroxyhexanoyl-CoA <-> H+ + NADH + 3-Oxohexanoyl-CoA  (cytosol)
   Genes: NP_416843.1 or NP_418288.1

15. butanoyl-CoA:acetyl-CoA C-butanoyltransferase, EC 2.3.1.16, 2.3.1.9
   Acetyl-CoA + Butyryl-CoA <-> CoA + 3-Oxohexanoyl-CoA  (cytosol)
   Genes: NP_415915.1 or NP_416728.1 or NP_416844.1 or NP_417321.2 or YP_026272.1

16. (S)-Hydroxyhexanoyl-CoA hydro-lyase, EC 4.2.1.17
   (S)-Hydroxyhexanoyl-CoA <-> H2O + (2E)-Hexenoyl-CoA  (cytosol)
   Genes: NP_416843.1 or NP_418288.1

17. 3alpha,7alpha,24-trihydroxy-5beta-cholestanoyl-CoA:NAD+ oxidoreductase, EC 1.1.1.35
   NAD + 3alpha,7alpha,24-Trihydroxy-5beta-cholestanoyl-CoA <-> H+ + NADH + 3alpha,7alpha-Dihydroxy-5beta-24-oxocholestanoyl-CoA  (cytosol)
   Genes: NP_416843.1 or NP_418288.1

18. 3alpha,7alpha,12alpha,24-tetrahydroxy-5beta-cholestanoyl-CoA:NAD+ oxidoreductase, EC 1.1.1.35
   NAD + 3alpha,7alpha,12alpha,24-Tetrahydroxy-5beta-cholestanoyl-CoA <-> H+ + NADH + 3alpha,7alpha,12alpha-Trihydroxy-5beta-24-oxocholestanoyl-CoA  (cytosol)
   Genes: NP_416843.1 or NP_418288.1

19. 3alpha,7alpha,12alpha,24-tetrahydroxy-5beta-cholestanoyl-CoA:NAD+ oxidoreductase, EC 1.1.1.35
   NAD + (24R,25R)-3alpha,7alpha,12alpha,24-Tetrahydroxy-5beta-cholestan-26- oyl-CoA <-> H+ + NADH + 3alpha,7alpha,12alpha-Trihydroxy-5beta-24-oxocholestanoyl-CoA  (cytosol)
   Genes: NP_416843.1 or NP_418288.1

20. (3S)-3-Hydroxyacyl-CoA:NAD+ oxidoreductase, EC 1.1.1.35
   NAD + (Hydroxymethylphenyl)succinyl-CoA <-> H+ + NADH + Benzoylsuccinyl-CoA  (cytosol)
   Genes: NP_416843.1 or NP_418288.1

21. (S)-3-hydroxyacyl-CoA:NAD+ oxidoreductase, EC 1.1.1.35
   H+ + NADH + 3-Oxoadipyl-CoA -> NAD + (3S)-3-Hydroxyadipyl-CoA  (cytosol)
   Genes: NP_416843.1 or NP_418288.1

22. (3S)-3-Hydroxyacyl-CoA:NAD+ oxidoreductase, EC 1.1.1.35
   NAD + (S)-3-Hydroxyacyl-CoA <-> H+ + NADH + 3-Oxoacyl-CoA  (cytosol)
   Genes: NP_416843.1 or NP_418288.1

23. (3S)-3-Hydroxyacyl-CoA hydro-lyase, EC 4.2.1.17
   (S)-3-Hydroxyacyl-CoA <-> H2O + trans-2-Enoyl-CoA  (cytosol)
   Genes: NP_416843.1 or NP_418288.1

24. (S)-3-Hydroxytetradecanoyl-CoA:NAD+ oxidoreductase, EC 1.1.1.35
   H+ + NADH + 3-Oxotetradecanoyl-CoA -> NAD + (S)-3-Hydroxytetradecanoyl-CoA  (cytosol)
   Genes: NP_416843.1 or NP_418288.1

25. (S)-3-Hydroxytetradecanoyl-CoA hydro-lyase, EC 4.2.1.17
   (S)-3-Hydroxytetradecanoyl-CoA <-> H2O + (2E)-Tetradecenoyl-CoA  (cytosol)
   Genes: NP_416843.1 or NP_418288.1

26. rxn07679, EC 4.2.1.17
   3-Hydroxy-OPC8-CoA <-> H2O + trans-2-Enoyl-OPC8-CoA  (cytosol)
   Genes: NP_416843.1 or NP_418288.1

27. rxn07680, EC 1.1.1.35
   NAD + 3-Hydroxy-OPC8-CoA <-> H+ + NADH + 3-Oxo-OPC8-CoA  (cytosol)
   Genes: NP_416843.1 or NP_418288.1

28. rxn07683, EC 4.2.1.17
   3-Hydroxy-OPC6-CoA <-> H2O + trans-2-Enoyl-OPC6-CoA  (cytosol)
   Genes: NP_416843.1 or NP_418288.1

29. rxn07684, EC 1.1.1.35
   NAD + 3-Hydroxy-OPC6-CoA <-> H+ + NADH + 3-Oxo-OPC6-CoA  (cytosol)
   Genes: NP_416843.1 or NP_418288.1

30. rxn07687, EC 4.2.1.17
   3-Hydroxy-OPC4-CoA <-> H2O + trans-2-Enoyl-OPC4-CoA  (cytosol)
   Genes: NP_416843.1 or NP_418288.1

31. rxn07688, EC 1.1.1.35
   NAD + 3-Hydroxy-OPC4-CoA <-> H+ + NADH + 3-Oxo-OPC4-CoA  (cytosol)
   Genes: NP_416843.1 or NP_418288.1

32. 3-hydroxy-5-methylhex-4-enoyl-CoA:NAD+ oxidoreductase, EC 1.1.1.35
   NAD + 3-Hydroxy-5-methylhex-4-enoyl-CoA <-> H+ + NADH + 5-Methyl-3-oxo-4-hexenoyl-CoA  (cytosol)
   Genes: NP_416843.1 or NP_418288.1

33. 3-hydroxyacyl-CoA dehydrogenase (3-oxooctadecanoyl-CoA), EC 1.1.1.35
   NAD + (S)-3-Hydroxyoctadecanoyl-CoA -> H+ + NADH + 3-Oxostearoyl-CoA  (cytosol)
   Genes: NP_416843.1 or NP_418288.1

34. 3-Hydroxy-2-methylpropanoate:NAD+ oxidoreductase, EC 1.1.1.35
   NAD + (2R)-3-hydroxy-2-methylpropanoate <-> H+ + NADH + (2S)-2-methyl-3-oxopropanoate  (cytosol)
   Genes: NP_416843.1 or NP_418288.1

35. pyruvate ferredoxin oxidoreductase, EC 1.2.7.1
   H+ + CO2 + Acetyl-CoA + 2 Reducedferredoxin <-> Pyruvate + CoA + 2 Oxidizedferredoxin  (cytosol)

36. PDH2, EC 1.2.7.1, 1.2.7.2
   2 H+ + Pyruvate + CoA + FMN -> CO2 + Acetyl-CoA + FMNH2  (cytosol)

37. 2-oxobutanoate:ferredoxin 2-oxidoreductase (CoA-propionylating), EC 1.2.7.1, 1.2.7.2
   CoA + 2-Oxobutyrate + 2 Oxidizedferredoxin -> H+ + CO2 + Propionyl-CoA + 2 Reducedferredoxin  (cytosol)

Genes: NP_415915.1, NP_416728.1, NP_416844.1, NP_417321.2, YP_026272.1, NP_416843.1, NP_418288.1